Pathway: Lysine degradation - Bacillus subtilis subsp. natto BEST195
KEGG pathway bso00310
Organism: Bacillus subtilis subsp. natto BEST195 (Prokaryotes > Bacteria > Bacilli > Bacillus)
Genes are placed on KEGG's reference pathway by orthology. The organism may not use every step.
Class: Metabolism > Amino acid metabolism

Reactions
- 5-Aminopentanoate <=> 5-Oxopentanoate. 5-Aminopentanoate + 2-Oxoglutarate <=> 5-Oxopentanoate + L-Glutamate (R02274, EC 2.6.1.48). Catalysed by 4-aminobutyrate aminotransferase / (S)-3-amino-2-methylpropionate transaminase / 5-aminovalerate transaminase: gabT (BSNT_06732).
- 5-Oxopentanoate <=> Glutarate. 5-Oxopentanoate + NAD+ + H2O <=> Glutarate + NADH + H+ (R02401, EC 1.2.1.20). Catalysed by succinate-semialdehyde dehydrogenase / glutarate-semialdehyde dehydrogenase: gabD (BSNT_06733).
- Acetoacetyl-CoA => Acetyl-CoA. 2 Acetyl-CoA <=> CoA + Acetoacetyl-CoA (R00238, EC 2.3.1.9). Catalysed by acetyl-CoA C-acetyltransferase: yhfS (BSNT_07473), mmgA (BSNT_08849).
- L-Lysine <=> D-Lysine (R00460, EC 5.1.1.10). Catalysed by amino-acid racemase: racX (BSNT_10028).
- [Dihydrolipoyllysine-residue succinyltransferase] S-glutaryldihydrolipoyllysine => Glutaryl-CoA. Glutaryl-CoA + Enzyme N6-(dihydrolipoyl)lysine <=> CoA + [Dihydrolipoyllysine-residue succinyltransferase] S-glutaryldihydrolipoyllysine (R02571, EC 2.3.1.61). Catalysed by 2-oxoglutarate dehydrogenase E2 component (dihydrolipoamide succinyltransferase): odhB (BSNT_08499).
- Enzyme N6-(dihydrolipoyl)lysine => Enzyme N6-(lipoyl)lysine. Enzyme N6-(dihydrolipoyl)lysine + NAD+ <=> Enzyme N6-(lipoyl)lysine + NADH + H+ (R07618, EC 1.8.1.4). Catalysed by dihydrolipoyl dehydrogenase: acoL (BSNT_07186), pdhD (BSNT_07962), lpdV (BSNT_08838).
- L-Lysine <=> (3S)-3,6-Diaminohexanoate (R00461, EC 5.4.3.2). Catalysed by lysine 2,3-aminomutase: kamA (BSNT_08542).
- Acetoacetate + Butanoyl-CoA => Acetoacetyl-CoA. Butanoyl-CoA + Acetoacetate <=> Butanoic acid + Acetoacetyl-CoA (R01365, EC 2.8.3.9). Catalysed by acetate CoA/acetoacetate CoA-transferase alpha subunit: yodS (BSNT_08546); acetate CoA/acetoacetate CoA-transferase beta subunit: yodR (BSNT_08545).
- D-Lysine <=> 6-Amino-2-oxohexanoate. D-Lysine + 2-Oxo acid <=> 6-Amino-2-oxohexanoate + D-Amino acid (R02851, EC 2.6.1.21). Catalysed by D-alanine transaminase: dat (BSNT_07400).
- 4-Trimethylammoniobutanal => 4-Trimethylammoniobutanoate. 4-Trimethylammoniobutanal + NAD+ + H2O <=> 4-Trimethylammoniobutanoate + NADH + H+ (R03283, EC 1.2.1.3). Catalysed by aldehyde dehydrogenase (NAD+): dhaS (BSNT_08494), ywdH (BSNT_10456), aldY (BSNT_10553).
